AGORA2 Faecalibacterium cf ERR1022328: Methionine and cysteine metabolism
Organism: Faecalibacterium cf ERR1022328
13 reactions and 15 genes.

reaction | equation | compartment | EC | gene rule | PMID
AHCYSNS_r: S-adenosylhomocysteine nucleosidase reversible | S-Adenosyl-L-homocysteine + H2O <=> Adenine + S-Ribosyl-L-homocysteine | cytosol | 3.2.2.9 | ERR1022328.contigs.RAST.CDS.794 and ERR1022328.contigs.RAST.CDS.794 | -
RHCCE: S-ribosylhomocysteine cleavage enzyme | S-Ribosyl-L-homocysteine => 4,5-dihydroxy-2,3-pentanedione + L-homocysteine | cytosol | 4.4.1.21 | ERR1022328.contigs.RAST.CDS.2691 | -
AHSERL3: O-Acetyl-L-homoserine acetate-lyase | O-Acetyl-L-homoserine + Reduced thioredoxin + thiosulfate(2-) <=> Acetate + H+ + L-homocysteine + Sulfite + Oxidized thioredoxin | cytosol | 2.5.1.49 | ERR1022328.contigs.RAST.CDS.723 or ERR1022328.contigs.RAST.CDS.1193 | -
CYSS3r: cysteine synthase (Thiosulfate) | O-Acetyl-L-serine + Reduced thioredoxin + thiosulfate(2-) <=> Acetate + L-cysteine + H+ + Sulfite + Oxidized thioredoxin | cytosol | 2.5.1.47 | ERR1022328.contigs.RAST.CDS.996 or ERR1022328.contigs.RAST.CDS.2086 or ERR1022328.contigs.RAST.CDS.148 | -
METSOXR1r: L-methionine-S-oxide reductase, reversible | L-Methionine Sulfoxide + Reduced thioredoxin <=> H2O + L-methionine + Oxidized thioredoxin | cytosol | 1.8.4.13, 1.8.4.14 | ERR1022328.contigs.RAST.CDS.463 | -
METAT: Methionine Adenosyltransferase | ATP + H2O + L-methionine => S-Adenosyl-L-methionine + phosphate + Diphosphate | cytosol | 2.5.1.6 | ERR1022328.contigs.RAST.CDS.992 | -
METSr: 5-MethyltetrahydrofolateL-homocysteine S-methyltransferase | 5-Methyltetrahydrofolate + L-homocysteine <=> H+ + L-methionine + 5,6,7,8-Tetrahydrofolate | cytosol | 2.1.1.13 | ERR1022328.contigs.RAST.CDS.2039 or ERR1022328.contigs.RAST.CDS.2038 | -
AHSERL2: O-acetylhomoserine (thiol)-lyase | O-Acetyl-L-homoserine + Hydrogen sulfide => Acetate + H+ + L-homocysteine | cytosol | 2.5.1.49 | ERR1022328.contigs.RAST.CDS.723 or ERR1022328.contigs.RAST.CDS.1193 | -
HSST: homoserine O-succinyltransferase | L-homoserine + Succinyl-CoA => CoA + O-Succinyl-L-homoserine | cytosol | 2.3.1.46 | ERR1022328.contigs.RAST.CDS.1192 | -
SHSL2: O-succinylhomoserine lyase (H2S), irreversible | Hydrogen sulfide + O-Succinyl-L-homoserine => H+ + L-homocysteine + Succinate | cytosol | 4.2.99.9 | ERR1022328.contigs.RAST.CDS.1193 or ERR1022328.contigs.RAST.CDS.723 | -
SERATi: Serine acetyltransferase (EC 2.3.1.30) | Acetyl-CoA + L-serine => O-Acetyl-L-serine + CoA | cytosol | 2.3.1.30 | ERR1022328.contigs.RAST.CDS.194 | -
CYSS: cysteine synthase | O-Acetyl-L-serine + Hydrogen sulfide => Acetate + L-cysteine + H+ | cytosol | 2.5.1.47 | ERR1022328.contigs.RAST.CDS.148 or ERR1022328.contigs.RAST.CDS.2086 or ERR1022328.contigs.RAST.CDS.996 | -
r0060: L-Serine Ammonia-Lyase Ec:4.3.1.17 | L-serine => Ammonium + Pyruvate | cytosol | 4.3.1.17 | ERR1022328.contigs.RAST.CDS.818 and ERR1022328.contigs.RAST.CDS.819 | -

Genes: ERR1022328.contigs.RAST.CDS.794, ERR1022328.contigs.RAST.CDS.723, ERR1022328.contigs.RAST.CDS.1193, ERR1022328.contigs.RAST.CDS.148, ERR1022328.contigs.RAST.CDS.2086, ERR1022328.contigs.RAST.CDS.996, ERR1022328.contigs.RAST.CDS.1192, ERR1022328.contigs.RAST.CDS.992, ERR1022328.contigs.RAST.CDS.463, ERR1022328.contigs.RAST.CDS.2039, ERR1022328.contigs.RAST.CDS.2038, ERR1022328.contigs.RAST.CDS.2691, ERR1022328.contigs.RAST.CDS.194, ERR1022328.contigs.RAST.CDS.818, ERR1022328.contigs.RAST.CDS.819